AAA028P02Balanced (celawson87/reverseEcology): TCA Cycle
Organism: an organism or community that the file does not name
8 reactions and 4 genes.

reaction | equation | compartment | EC | gene rule | PMID
Malate dehydrogenase (ubiquinone 8 as acceptor) | Ubiquinone-8 + L-Malate -> Oxaloacetate + Ubiquinol-8 | cytoplasm | 1.1.99.16 | AAA028P02_AnnotatedGenome.CDS.1089 | -
(S)-Malate:(acceptor) oxidoreductase | FAD + L-Malate <-> Oxaloacetate + FADH2 | cytoplasm | 1.1.99.16 | AAA028P02_AnnotatedGenome.CDS.1089 | -
citrate hydro-lyase | Citrate <-> Isocitrate | cytoplasm | 4.2.1.3 | unknown genes and AAA028P02_AnnotatedGenome.CDS.1079 and unknown gene and AAA028P02_AnnotatedGenome.CDS.1079 | -
Isocitrate:NADP+ oxidoreductase (decarboxylating) | NADP + Isocitrate <-> H+ + Oxalosuccinate + NADPH | cytoplasm | 1.1.1.42 | AAA028P02_AnnotatedGenome.CDS.1448 | -
Oxalosuccinate:NADP+ oxidoreductase (decarboxylating) | H+ + Oxalosuccinate -> CO2 + 2-Oxoglutarate | cytoplasm | 1.1.1.42 | AAA028P02_AnnotatedGenome.CDS.1448 | -
(S)-Malate hydro-lyase | L-Malate <-> Fumarate + H2O | cytoplasm | 4.2.1.2 | AAA028P02_AnnotatedGenome.CDS.1840 | -
Malate dehydrogenase (menaquinone 8 as acceptor) | Menaquinone 8 + L-Malate -> Menaquinol 8 + Oxaloacetate | cytoplasm | 1.1.99.16 | AAA028P02_AnnotatedGenome.CDS.1089 | -
citrate hydro-lyase | Citrate <-> H2O + cis-Aconitate | cytoplasm | 4.2.1.3, 4.2.1.4 | AAA028P02_AnnotatedGenome.CDS.1079 and AAA028P02_AnnotatedGenome.CDS.1079 | -